# Cardiolipin Biosynthesis CL(18:0/22:5(7Z,10Z,13Z,16Z,19Z)/16:1(9Z)/20:5(5Z,8Z,11Z,14Z,17Z)) (SMP0290946)

Organism: Mus musculus
Category: Metabolite Pathway / Metabolic

## Description
Cardiolipin (CL) is an important component of the inner mitochondrial membrane where it constitutes about 20% of the total lipid composition. It is essential for the optimal function of numerous enzymes that are involved in mitochondrial energy metabolism (Wikipedia). Cardiolipin biosynthesis occurs mainly in the mitochondria, but there also exists an alternative synthesis route for CDP-diacylglycerol that takes place in the endoplasmic reticulum. This second route may supplement this pathway. All membrane-localized enzymes are coloured dark green in the image. First, dihydroxyacetone phosphate (or glycerone phosphate) from glycolysis is used by the cytosolic enzyme glycerol-3-phosphate dehydrogenase [NAD(+)] to synthesize sn-glycerol 3-phosphate. Second, the mitochondrial outer membrane enzyme glycerol-3-phosphate acyltransferase esterifies an acyl-group to the sn-1 position of sn-glycerol 3-phosphate to form 1-acyl-sn-glycerol 3-phosphate (lysophosphatidic acid or LPA). Third, the enzyme 1-acyl-sn-glycerol-3-phosphate acyltransferase converts LPA into phosphatidic acid (PA or 1,2-diacyl-sn-glycerol 3-phosphate) by esterifying an acyl-group to the sn-2 position of the glycerol backbone. PA is then transferred to the inner mitochondrial membrane to continue cardiolipin synthesis. Fourth, magnesium-dependent phosphatidate cytidylyltransferase catalyzes the conversion of PA into CDP-diacylglycerol. Fifth, CDP-diacylglycerol--glycerol-3-phosphate 3-phosphatidyltransferase synthesizes phosphatidylglycerophosphate (PGP). Sixth, phosphatidylglycerophosphatase and protein-tyrosine phosphatase dephosphorylates PGP to form phosphatidylglycerol (PG). Last, cardiolipin synthase catalyzes the synthesis of cardiolipin by transferring a phosphatidyl group from a second CDP-diacylglycerol to PG. It requires a divalent metal cation cofactor.

## Proteins
Glycerol-3-phosphate dehydrogenase [NAD(+)], cytoplasmic (Gpd1, P13707); Glycerol-3-phosphate dehydrogenase [NAD(+)], cytoplasmic (Gpd1, Q5DTS5); 1-Acyl-sn-glycerol-3-phosphate acyltransferase epsilon (Agpat5, Q9D1E8); 1-acyl-sn-glycerol-3-phosphate acyltransferase epsilon (Agpat5, Q8CGN6); Phosphatidate cytidylyltransferase 2 (Cds2, Q99L43); Phosphatidate cytidylyltransferase 2 (Cds2, Q6NSU1); CDP-diacylglycerol--glycerol-3-phosphate 3-phosphatidyltransferase, mitochondrial (Pgs1, Q8BHF7); CDP-diacylglycerol--glycerol-3-phosphate 3-phosphatidyltransferase, mitochondrial (Pgs1, Q8R4R7); Phosphatidylglycerophosphatase and protein-tyrosine phosphatase 1 (Ptpmt1, Q66GT5); Phosphatidylglycerophosphatase and protein-tyrosine phosphatase 1 (Ptpmt1, Q9D622); Glycerol-3-phosphate acyltransferase; Cardiolipin synthase

## Genes in the diagram
Gpam, Crls1

## Metabolites
CDP-DG(16:1(9Z)/20:5(5Z,8Z,11Z,14Z,17Z)); CDP-DG(18:0/22:5(7Z,10Z,13Z,16Z,19Z)); Clupanodonoyl-CoA; Coenzyme A; Cytidine monophosphate; Cytidine triphosphate; Dihydroxyacetone phosphate; Glycerol 3-phosphate; Heptadecanoyl-CoA; Hydrogen Ion; LysoPA(18:0/0:0); NAD; NADH; PA(18:0/22:5(7Z,10Z,13Z,16Z,19Z)); PG(16:0/16:0); PGP(18:0/22:5(7Z,10Z,13Z,16Z,19Z)); Phosphate; Pyrophosphate; Water

## Reactions among these elements
1. Dihydroxyacetone phosphate + NADH => Glycerol 3-phosphate + NAD; catalysed by Glycerol-3-phosphate dehydrogenase [NAD(+)], cytoplasmic (Gpd1)
2. LysoPA(18:0/0:0) + Clupanodonoyl-CoA => PA(18:0/22:5(7Z,10Z,13Z,16Z,19Z)) + Coenzyme A; catalysed by 1-Acyl-sn-glycerol-3-phosphate acyltransferase epsilon (Agpat5)
3. Cytidine triphosphate + PA(18:0/22:5(7Z,10Z,13Z,16Z,19Z)) => Pyrophosphate + CDP-DG(18:0/22:5(7Z,10Z,13Z,16Z,19Z)); catalysed by Phosphatidate cytidylyltransferase 2 (Cds2)
4. CDP-DG(18:0/22:5(7Z,10Z,13Z,16Z,19Z)) + Glycerol 3-phosphate => PGP(18:0/22:5(7Z,10Z,13Z,16Z,19Z)) + Cytidine monophosphate; catalysed by CDP-diacylglycerol--glycerol-3-phosphate 3-phosphatidyltransferase, mitochondrial (Pgs1)

## References
PMID 3027100, PMID 3755721, PMID 3015943, PMID 1721057, PMID 16682971, PMID 16141072